AGORA2 Streptococcus pneumoniae GA04375: Pentose phosphate pathway
Organism: Streptococcus pneumoniae GA04375
18 reactions and 18 genes.

1. 2-dehydro-3-deoxy-D-gluconate-6-phosphate, EC 4.1.2.14
   2-Dehydro-3-deoxy-D-gluconate 6-phosphate ⇌ Glyceraldehyde 3-phosphate + Pyruvate  (cytosol)
   Genes: 760746.3.315_1.peg
   MetaNetX MNXR55318

2. 2-Deoxy-D-ribose-5-phosphate acetaldehyde-lyase, EC 4.1.2.4
   2-deoxy-D-ribose 5-phosphate(2-) ⇌ Acetaldehyde + Glyceraldehyde 3-phosphate  (cytosol)
   Genes: SPAR5_RS07040
   MetaNetX MNXR50871

3. Transketolase, EC 2.2.1.1
   alpha-D-Ribose 5-phosphate + D-xylulose 5-phosphate(2-) ⇌ Glyceraldehyde 3-phosphate + Sedoheptulose 7-phosphate  (cytosol)
   Genes: 760746.3.1515_42.peg or 760746.3.1924_42.peg or 760746.3.2027_43.peg or 760746.3.2028_44.peg
   MetaNetX MNXR104868

4. Transketolase, EC 2.2.1.1
   D-Erythrose 4-phosphate + D-xylulose 5-phosphate(2-) ⇌ D-Fructose 6-phosphate + Glyceraldehyde 3-phosphate  (cytosol)
   Genes: 760746.3.1515_42.peg or 760746.3.1924_42.peg or 760746.3.2027_43.peg or 760746.3.2028_44.peg
   KEGG R01830; MetaNetX MNXR104869

5. ATPSedoheptulose 7-phosphate 1-phosphotransferase, EC 2.7.1.11
   ATP + Sedoheptulose 7-phosphate → ADP + H+ + Sedoheptulose 1,7-bisphosphate  (cytosol)
   Genes: SPAR5_RS07345
   MetaNetX MNXR4174

6. Sedoheptulose 1,7-bisphosphate D-glyceraldehyde-3-phosphate-lyase, EC 4.1.2.13
   Sedoheptulose 1,7-bisphosphate ⇌ Dihydroxyacetone phosphate + D-Erythrose 4-phosphate  (cytosol)
   Genes: SPAR5_RS05990
   MetaNetX MNXR2186

7. beta-D-Glucose-6-phosphateNADP+ 1-oxoreductase, EC 1.1.1.49
   beta-D-glucose 6-phosphate + NADP+ ⇌ 6-phospho-D-glucono-1,5-lactone + H+ + NADPH  (cytosol)
   Genes: 760746.3.1189_46.peg
   MetaNetX MNXR2456

8. 6-Phosphogluconolactonase, EC 3.1.1.31
   6-phospho-D-glucono-1,5-lactone + H2O → 6-Phospho-D-gluconate + H+  (cytosol)
   Genes: 760746.3.1403_32.peg
   Rhea 12559; KEGG R02035; MetaNetX MNXR102539

9. Phosphogluconate Dehydrogenase, EC 1.1.1.351, 1.1.1.44
   6-Phospho-D-gluconate + NADP+ → CO2 + NADPH + D-ribulose 5-phosphate(2-)  (cytosol)
   Genes: 760746.3.372_18.peg
   Rhea 10119; KEGG R01528; MetaNetX MNXR100389

10. Ribulose 5-Phosphate 3-Epimerase, EC 5.1.3.1
   D-ribulose 5-phosphate(2-) ⇌ D-xylulose 5-phosphate(2-)  (cytosol)
   Genes: SPAR5_RS12160 or SPAR5_RS10325
   KEGG R01529; MetaNetX MNXR104083

11. Ribose-5-Phosphate Isomerase, EC 5.3.1.6
   alpha-D-Ribose 5-phosphate ⇌ D-ribulose 5-phosphate(2-)  (cytosol)
   Genes: 760746.3.808_39.peg
   MetaNetX MNXR104084

12. glucose 6-phosphate dehydrogenase
   D-Glucose 6-phosphate + NADP+ → 6-phospho-D-glucono-1,5-lactone + H+ + NADPH  (cytosol)
   Genes: 760746.3.1189_46.peg

13. Phosphopentomutase, EC 5.4.2.-, 5.4.2.2, 5.4.2.7
   alpha-D-Ribose 1-phosphate ⇌ alpha-D-Ribose 5-phosphate  (cytosol)
   Genes: SPAR5_RS06975
   MetaNetX MNXR103115

14. Phosphoribosylpyrophosphate Synthetase, EC 2.7.6.1
   ATP + alpha-D-Ribose 5-phosphate ⇌ AMP + H+ + 5-Phospho-alpha-D-ribose 1-diphosphate  (cytosol)
   Genes: SPAR5_RS08155 or SPAR5_RS03315
   MetaNetX MNXR103215

15. L-ribulokinase (L-ribulose), EC 2.7.1.16
   ATP + L-Ribulose → ADP + H+ + L-Ribulose 5-phosphate  (cytosol)
   MetaNetX MNXR5448

16. Xylitol Dehydrogenase (D-Xyulose-Forming), EC 1.1.1.9
   NAD+ + xylitol ⇌ H+ + NADH + D-xylulose  (cytosol)
   Genes: SPAR5_RS08935
   MetaNetX MNXR84426

17. Xylulokinase, EC 2.7.1.17
   ATP + D-xylulose → ADP + H+ + D-xylulose 5-phosphate(2-)  (cytosol)
   KEGG R01639; MetaNetX MNXR105255

18. 2-Deoxy-D-Ribose 1-Phosphate 1, 5-Phosphomutase Ec:5.4.2.7
   2-Deoxy-D-ribose 1-phosphate ⇌ 2-deoxy-D-ribose 5-phosphate(2-)  (cytosol)
   Genes: SPAR5_RS06975
   MetaNetX MNXR4396